One subsystem of MegaModel for ASV00001;seqs=10697401;samples=1978 from 2 members (ModelSEED/MicrobiomeNotebooks), a genome-scale metabolic model of an organism or community that the file does not name: 36 reactions and 36 genes.
The model file names no subsystems; reactions are grouped by the subsystem or pathway that their identifiers have in BiGG, VMH, KEGG or MetaCyc, so a group may be only a fragment of its pathway.

reaction | equation | compartment | EC | gene rule | PMID
3-oxoacyl-[acyl-carrier-protein] reductase (n-C4:0) | Acetoacetyl-ACP + proton + Nicotinamide adenine dinucleotide phosphate - reduced <=> (3R)-3-Hydroxyacyl-[acyl-carrier protein] + Nicotinamide adenine dinucleotide phosphate | cytosol | 1.1.1.100 | ADH70_RS16135 or ADH70_RS19210 or ADH70_RS11935 or ADH70_RS12190 or ADH70_RS19065 or ADH70_RS01855 | -
3-oxoacyl-[acyl-carrier-protein] synthase (n-C10:0) | Malonyl-[acyl-carrier protein] + Octanoyl-ACP (n-C8:0ACP) + proton => Carbon dioxide + 3-Oxodecanoyl-[acyl-carrier protein] + acyl carrier protein | cytosol | 2.3.1.41 | (ADH70_RS10020 or ADH70_RS09675 or ADH70_RS09825 or ADH70_RS09705) and ADH70_RS01860 | -
3-oxoacyl-[acyl-carrier-protein] reductase (n-C10:0) | 3-Oxodecanoyl-[acyl-carrier protein] + proton + Nicotinamide adenine dinucleotide phosphate - reduced <=> (R)-3-Hydroxydecanoyl-[acyl-carrier protein] + Nicotinamide adenine dinucleotide phosphate | cytosol | 1.1.1.100 | ADH70_RS01855 or ADH70_RS12190 or ADH70_RS19065 or ADH70_RS19210 or ADH70_RS11935 or ADH70_RS16135 | -
3-oxoacyl-[acyl-carrier-protein] synthase (n-C12:0) | Decanoyl-ACP (n-C10:0ACP) + proton + Malonyl-[acyl-carrier protein] => 3-Oxododecanoyl-[acyl-carrier protein] + acyl carrier protein + Carbon dioxide | cytosol | 2.3.1.41 | (ADH70_RS09825 or ADH70_RS09705 or ADH70_RS09675 or ADH70_RS10020) and ADH70_RS01860 | -
3-oxoacyl-[acyl-carrier-protein] reductase (n-C12:0) | 3-Oxododecanoyl-[acyl-carrier protein] + proton + Nicotinamide adenine dinucleotide phosphate - reduced <=> (R)-3-Hydroxydodecanoyl-[acyl-carrier protein] + Nicotinamide adenine dinucleotide phosphate | cytosol | 1.1.1.100 | ADH70_RS19210 or ADH70_RS11935 or ADH70_RS16135 or ADH70_RS01855 or ADH70_RS12190 or ADH70_RS19065 | -
3-oxoacyl-[acyl-carrier-protein] synthase (n-C14:0) | Dodecanoyl-ACP (n-C12:0ACP) + proton + Malonyl-[acyl-carrier protein] => 3-Oxotetradecanoyl-[acyl-carrier protein] + acyl carrier protein + Carbon dioxide | cytosol | 2.3.1.41 | (ADH70_RS10020 or ADH70_RS09675 or ADH70_RS09705 or ADH70_RS09825) and ADH70_RS01860 | -
3-oxoacyl-[acyl-carrier-protein] reductase (n-C14:0) | 3-Oxotetradecanoyl-[acyl-carrier protein] + proton + Nicotinamide adenine dinucleotide phosphate - reduced <=> (R)-3-Hydroxytetradecanoyl-[acyl-carrier protein] + Nicotinamide adenine dinucleotide phosphate | cytosol | 1.1.1.100 | ADH70_RS19210 or ADH70_RS11935 or ADH70_RS16135 or ADH70_RS01855 or ADH70_RS19065 or ADH70_RS12190 | -
3-oxoacyl-[acyl-carrier-protein] synthase (n-C16:0) | Myristoyl-ACP (n-C14:0ACP) + proton + Malonyl-[acyl-carrier protein] => 3-Oxohexadecanoyl-[acyl-carrier protein] + acyl carrier protein + Carbon dioxide | cytosol | 2.3.1.41 | (ADH70_RS09705 or ADH70_RS09825 or ADH70_RS09675 or ADH70_RS10020) and ADH70_RS01860 | -
3-oxoacyl-[acyl-carrier-protein] reductase (n-C16:0) | 3-Oxohexadecanoyl-[acyl-carrier protein] + proton + Nicotinamide adenine dinucleotide phosphate - reduced <=> R-3-hydroxypalmitoyl-[acyl-carrier protein] + Nicotinamide adenine dinucleotide phosphate | cytosol | 1.1.1.100 | ADH70_RS16135 or ADH70_RS19210 or ADH70_RS11935 or ADH70_RS19065 or ADH70_RS12190 or ADH70_RS01855 | -
3-oxoacyl-[acyl-carrier-protein] synthase (n-C18:0) | Palmitoyl-ACP (n-C16:0ACP) + proton + Malonyl-[acyl-carrier protein] => 3-Oxooctadecanoyl-[acyl-carrier protein] + acyl carrier protein + Carbon dioxide | cytosol | 2.3.1.41 | ADH70_RS01860 and (ADH70_RS09675 or ADH70_RS10020 or ADH70_RS09705 or ADH70_RS09825) | -
3-oxoacyl-[acyl-carrier-protein] reductase (n-C18:0) | 3-Oxooctadecanoyl-[acyl-carrier protein] + proton + Nicotinamide adenine dinucleotide phosphate - reduced <=> (R)-3-Hydroxyoctadecanoyl-[acyl-carrier protein] + Nicotinamide adenine dinucleotide phosphate | cytosol | 1.1.1.100 | ADH70_RS19210 or ADH70_RS11935 or ADH70_RS16135 or ADH70_RS01855 or ADH70_RS19065 or ADH70_RS12190 | -
3-oxoacyl-[acyl-carrier-protein] synthase (n-C6:0) | Butyryl-ACP (n-C4:0ACP) + proton + Malonyl-[acyl-carrier protein] => 3-Oxohexanoyl-[acyl-carrier protein] + acyl carrier protein + Carbon dioxide | cytosol | 2.3.1.41 | ADH70_RS01860 and (ADH70_RS10020 or ADH70_RS09675 or ADH70_RS09825 or ADH70_RS09705) | -
3-oxoacyl-[acyl-carrier-protein] reductase (n-C6:0) | 3-Oxohexanoyl-[acyl-carrier protein] + proton + Nicotinamide adenine dinucleotide phosphate - reduced <=> (R)-3-Hydroxyhexanoyl-[acyl-carrier protein] + Nicotinamide adenine dinucleotide phosphate | cytosol | 1.1.1.100 | ADH70_RS19065 or ADH70_RS12190 or ADH70_RS01855 or ADH70_RS16135 or ADH70_RS11935 or ADH70_RS19210 | -
3-oxoacyl-[acyl-carrier-protein] synthase (n-C8:0) | Hexanoyl-ACP (n-C6:0ACP) + proton + Malonyl-[acyl-carrier protein] => 3-Oxooctanoyl-[acyl-carrier protein] + acyl carrier protein + Carbon dioxide | cytosol | 2.3.1.41 | ADH70_RS01860 and (ADH70_RS10020 or ADH70_RS09675 or ADH70_RS09825 or ADH70_RS09705) | -
3-oxoacyl-[acyl-carrier-protein] reductase (n-C8:0) | 3-Oxooctanoyl-[acyl-carrier protein] + proton + Nicotinamide adenine dinucleotide phosphate - reduced <=> (R)-3-Hydroxyoctanoyl-[acyl-carrier protein] + Nicotinamide adenine dinucleotide phosphate | cytosol | 1.1.1.100 | ADH70_RS16135 or ADH70_RS19210 or ADH70_RS11935 or ADH70_RS12190 or ADH70_RS19065 or ADH70_RS01855 | -
Ethanolamine ammonia-lyase | Ethanolamine => Acetaldehyde + Ammonium | cytosol | 4.3.1.7 | ADH70_RS04595 or ADH70_RS04600 | -
glucosamine-1-phosphate N-acetyltransferase | D-Glucosamine 1-phosphate + Acetyl-CoA => N-Acetyl-D-glucosamine 1-phosphate + Coenzyme A + proton | cytosol | 2.3.1.157 | ADH70_RS02750 and unknown gene | -
UDP-N-Acetylglucosamine Diphosphorylase | N-Acetyl-D-glucosamine 1-phosphate + proton + UTP => Diphosphate + UDP-N-acetyl-alpha-D-glucosamine(2-) | cytosol | 2.7.7.23 | unknown gene and ADH70_RS02750 | -
UDP-N-acetylglucosamine:undecaprenylphosphate N-acetylglucosamine -1-phosphate transferase | UDP-N-acetyl-alpha-D-glucosamine(2-) + Undecaprenyl phosphate => UMP + Undecaprenyl diphospho N-acetyl-glucosamine | cytosol | 2.7.8.33 | - | -
UDP-N-acetylglucosamine 2-epimerase | UDP-N-acetyl-alpha-D-glucosamine(2-) <=> UDP-N-acetyl-D-mannosamine | cytosol | 5.1.3.14 | ADH70_RS00275 | -
UDP-N-acetylglucosamine-N-acetylmuramyl-(pentapeptide)pyrophosphoryl-undecaprenol N-acetylglucosamine transferase | UDP-N-acetyl-alpha-D-glucosamine(2-) + Undecaprenyl-diphospho-N-acetylmuramoyl-L-alanyl-D-glutamyl-meso-2,6-diaminopimeloyl-D-alanyl-D-alanine => proton + Undecaprenyl-diphospho-N-acetylmuramoyl-(N-acetylglucosamine)-L-ala-D-glu-meso-2,6-diaminopimeloyl-D-ala-D-ala + UDP | cytosol | 2.4.1.227 | ADH70_RS20235 | -
Glucose-1-Phosphate Thymidylyltransferase | dTTP + D-Glucose 1-phosphate + proton => dTDP-glucose(2-) + Diphosphate | cytosol | 2.7.7.24 | ADH70_RS03705 | -
DTDPglucose 4, 6-Dehydratase | dTDP-glucose(2-) => dTDP-4-dehydro-6-deoxy-alpha-D-glucose(2-) + Water | cytosol | 4.2.1.46 | ADH70_RS03690 | -
DTDP-4-Dehydrorhamnose 3, 5-Epimerase | dTDP-4-dehydro-6-deoxy-alpha-D-glucose(2-) => dTDP-4-dehydro-6-deoxy-L-mannose(2-) | cytosol | 5.1.3.13 | ADH70_RS00745 | -
Glutamine-Fructose-6-Phosphate Transaminase | D-Fructose 6-phosphate + L-glutamine => D-Glucosamine 6-phosphate + L-glutamate | cytosol | 2.6.1.16 | ADH70_RS12095 | -
phosphoglucosamine mutase | D-Glucosamine 1-phosphate <=> D-Glucosamine 6-phosphate | cytosol | 5.4.2.10 | ADH70_RS11840 or ADH70_RS12035 or ADH70_RS05915 | -
glutamate racemase | D-Glutamate <=> L-glutamate | cytosol | 5.1.1.3 | ADH70_RS15670 | -
Myo-Inositol 1-Phosphatase | 1D-myo-inositol 1-phosphate(2-) + Water => myo-inositol + hydrogenphosphate | cytosol | 3.1.3.25 | ADH70_RS17230 or ADH70_RS17485 | -
UDP-N-acetylenolpyruvoylglucosamine reductase | proton + Nicotinamide adenine dinucleotide phosphate - reduced + UDP-N-acetyl-3-O-(1-carboxyvinyl)-D-glucosamine => Nicotinamide adenine dinucleotide phosphate + UDP-N-acetylmuramate | cytosol | 1.1.1.158 | ADH70_RS14230 | -
UDP-N-acetylmuramoyl-L-alanine synthetase | UDP-N-acetylmuramate + L-alanine + ATP => ADP + proton + hydrogenphosphate + UDP-N-acetylmuramoyl-L-alanine | cytosol | 6.3.2.8 | ADH70_RS15535 | -
UDP-N-acetylmuramoyl-L-alanyl-D-glutamate synthetase | UDP-N-acetylmuramoyl-L-alanine + ATP + D-Glutamate => ADP + proton + hydrogenphosphate + UDP-N-acetylmuramoyl-L-alanyl-D-glutamate | cytosol | 6.3.2.9 | ADH70_RS01005 | -
UDP-N-acetylmuramoyl-L-alanyl-D-glutamyl-meso-2,6-diaminopimelate synthetase | UDP-N-acetylmuramoyl-L-alanyl-D-glutamate + meso-2,6-Diaminoheptanedioate + ATP => UDP-N-acetylmuramoyl-L-alanyl-D-gamma-glutamyl-meso-2,6-diaminopimelate + ADP + proton + hydrogenphosphate | cytosol | 6.3.2.13 | ADH70_RS00910 | -
UDP-N-acetylmuramoyl-L-alanyl-D-glutamyl-meso-2,6-diaminopimeloyl-D-alanyl-D-alanine synthetase | D-Alanyl-D-alanine + ATP + UDP-N-acetylmuramoyl-L-alanyl-D-gamma-glutamyl-meso-2,6-diaminopimelate => ADP + proton + hydrogenphosphate + UDP-N-acetylmuramoyl-L-alanyl-D-glutamyl-meso-2,6-diaminopimeloyl-D-alanyl-D-alanine | cytosol | 6.3.2.15 | - | -
phospho-N-acetylmuramoyl-pentapeptide-transferase (meso-2,6-diaminopimelate) | UDP-N-acetylmuramoyl-L-alanyl-D-glutamyl-meso-2,6-diaminopimeloyl-D-alanyl-D-alanine + Undecaprenyl phosphate => Undecaprenyl-diphospho-N-acetylmuramoyl-L-alanyl-D-glutamyl-meso-2,6-diaminopimeloyl-D-alanyl-D-alanine + UMP | cytosol | 2.7.8.13 | ADH70_RS01000 or ADH70_RS09320 | -
undecaprenyl-diphosphatase | Water + Undecaprenyl diphosphate => proton + hydrogenphosphate + Undecaprenyl phosphate | cytosol | 3.6.1.27 | ADH70_RS00880 or ADH70_RS01105 or ADH70_RS06110 | -
UDPgalactopyranose mutase | UDP-D-galactose(2-) => UDP-D-galacto-1,4-furanose | cytosol | 5.4.99.9 | ADH70_RS00705 | -

Subsystem: Cell Envelope Biosynthesis